# Tryptophan metabolism - Francisella tularensis subsp. novicida DPG 3A-IS
KEGG pathway fty00380
Organism: Francisella tularensis subsp. novicida DPG 3A-IS (Prokaryotes > Bacteria > other Gammaproteobacteria > Francisella)
Derived from the reference map by orthology, which does not show that the pathway is active here.
Class: Metabolism > Amino acid metabolism

Reactions
* 3-Hydroxyanthranilate => Cinnavalininate. 2 3-Hydroxyanthranilate + 4 Oxygen <=> Cinnavalininate + 2 Superoxide + 2 Hydrogen peroxide + 2 H+ (R02670, EC 1.11.1.21). Catalysed by catalase-peroxidase: katG (CH70_1422).
* Indolepyruvate => Indole-3-acetaldehyde. Indolepyruvate <=> Indole-3-acetaldehyde + CO2 (R01974, EC 4.1.1.74). Catalysed by indolepyruvate decarboxylase: CH70_10.
* 2-Oxoadipate => Glutaryl-CoA. 2-Oxoadipate + CoA + NAD+ <=> Glutaryl-CoA + CO2 + NADH + H+ (R01933, EC 1.2.1.-). Catalysed by dihydrolipoyl dehydrogenase: lpdA (CH70_442); 2-oxoglutarate dehydrogenase E2 component (dihydrolipoamide succinyltransferase): sucB (CH70_277).
